KBase model GCF_000277125.1: Cysteine and methionine metabolism
Organism: Mycobacterium intracellulare ATCC 13950
17 reactions and 17 genes.
The model file names no subsystems; reactions are grouped by the subsystem or pathway that their identifiers have in BiGG, VMH, KEGG or MetaCyc, so a group may be only a fragment of its pathway.

1. acetyl-CoA:L-serine O-acetyltransferase (rxn00423_c0), EC 2.3.1.30
   Acetyl-CoA + L-Serine => CoA + O-Acetyl-L-serine  (cytosol)
   Genes: cysE [OCU_RS34965]

2. O3-acetyl-L-serine:hydrogen-sulfide 2-amino-2-carboxyethyltransferase (rxn00649_c0), EC 2.5.1.47, 2.5.1.65
   H2S + O-Acetyl-L-serine => Acetate + L-Cysteine  (cytosol)
   Genes: cysK [OCU_RS34970] or cds1 [OCU_RS26945]

3. L-Cysteine hydrogen-sulfide-lyase (deaminating; pyruvate-forming) (rxn00566_c0), EC 4.1.99.1, 4.4.1.1, 4.4.1.28
   H2O + L-Cysteine => NH3 + Pyruvate + H+ + H2S  (cytosol)
   Genes: OCU_RS42920 and OCU_RS30450

4. O4-succinyl-L-homoserine:hydrogen sulfide S-(3-amino-3-carboxypropyl)transferase (rxn05957_c0), EC 2.5.1.-, 2.5.1.48
   H2S + O-Succinyl-L-homoserine => Succinate + Homocysteine  (cytosol)
   Genes: OCU_RS47605 and OCU_RS45255

5. S-Adenosyl-L-methionine:L-homocysteine S-methyltransferase (rxn00452_c0), EC 2.1.1.10
   S-Adenosyl-L-methionine + Homocysteine => S-Adenosyl-homocysteine + L-Methionine + H+  (cytosol)
   Genes: mmuM [OCU_RS33795]

6. S-Adenosyl-L-homocysteine hydrolase (rxn00141_c0), EC 3.3.1.1
   H2O + S-Adenosyl-homocysteine <=> Homocysteine + Adenosine  (cytosol)
   Genes: ahcY [OCU_RS44705]

7. 5-Methyltetrahydropteroyltri-L-glutamate:L-homocysteine S-methyltransferase (rxn03052_c0), EC 2.1.1.14
   Homocysteine + 5-Methyltetrahydropteroyltri-L-glutamate <=> L-Methionine + Tetrahydropteroyltri-L-glutamate  (cytosol)
   Genes: metE [OCU_RS30725]

8. ATP:L-methionine S-adenosyltransferase (rxn00126_c0), EC 2.5.1.6
   H2O + ATP + L-Methionine => Phosphate + PPi + S-Adenosyl-L-methionine + H+  (cytosol)
   Genes: metK [OCU_RS40605]

9. S-adenosyl-L-methionine carboxy-lyase [(5-deoxy-5-adenosyl)(3-aminopropyl)methylsulfonium-forming] (rxn00127_c0), EC 4.1.1.50
   S-Adenosyl-L-methionine + H+ => CO2 + S-Adenosylmethioninamine  (cytosol)

10. S-Adenosylmethioninamine:putrescine 3-aminopropyltransferase (rxn01406_c0), EC 2.5.1.16
   Putrescine + S-Adenosylmethioninamine => H+ + 5-Methylthioadenosine + Spermidine  (cytosol)
   Genes: OCU_RS41030

11. S-methyl-5'-thioadenosine:phosphate S-methyl-5-thio-alpha-D-ribosyl-transferase (rxn01022_c0), EC 2.4.2.28
   Phosphate + 5-Methylthioadenosine <=> Adenine + methylthioribose-1-phosphate  (cytosol)
   Genes: OCU_RS46745

12. L-methionine:oxidized-thioredoxin S-oxidoreductase (rxn06077_c0), EC 1.8.4.13, 1.8.4.14
   H2O + L-Methionine + trdox <=> L-Methionine S-oxide + trdrd  (cytosol)
   Genes: msrA [OCU_RS49140]

13. O-acetyl-L-homoserine acetate-lyase (L-homocysteine forming) (rxn06078_c0)
   H2S2O3 + O-Acetyl-L-homoserine + trdrd => Acetate + H+ + Sulfite + Homocysteine + trdox  (cytosol)
   Genes: OCU_RS47605 and OCU_RS45255

14. 5-Methyltetrahydrofolate:L-homocysteine S-methyltransferase (rxn00693_c0), EC 2.1.1.13
   Homocysteine + 5-Methyltetrahydrofolate <=> L-Methionine + Tetrahydrofolate  (cytosol)
   Genes: metH [OCU_RS36535]

15. 2-keto-4-methylthiobutyrate transamination (rxn05108_c0), EC 2.6.1.5, 2.6.1.57
   L-Glutamate + 4-methylthio 2-oxobutyrate <=> 2-Oxoglutarate + L-Methionine  (cytosol)
   Genes: OCU_RS29200

16. O-acetyl-L-homoserine:hydrogen sulfide S-(3-amino-3-carboxypropyl)transferase (rxn00952_c0), EC 2.5.1.49, 4.2.99.10
   H2S + O-Acetyl-L-homoserine => Acetate + Homocysteine  (cytosol)
   Genes: OCU_RS47605 and OCU_RS45255

17. Acetyl-CoA:L-homoserine O-acetyltransferase (rxn01303_c0), EC 2.3.1.31
   Acetyl-CoA + L-Homoserine => CoA + O-Acetyl-L-homoserine  (cytosol)
   Genes: metX [OCU_RS45260]

Genes: cysE, mmuM, cysK, cds1, OCU_RS46745, OCU_RS47605, OCU_RS45255, metE, OCU_RS42920, OCU_RS30450, metK, msrA, metX, OCU_RS29200, metH, OCU_RS41030, ahcY